One subsystem of bin79.mdl (vicru93/Community-scale-metabolic-modelling-in-AD), a genome-scale metabolic model of an organism or community that the file does not name: 5 reactions and 6 genes.
The model file names no subsystems; reactions are grouped by the subsystem or pathway that their identifiers have in BiGG, VMH, KEGG or MetaCyc, so a group may be only a fragment of its pathway.

1. 5-O-(1-Carboxyvinyl)-3-phosphoshikimate phosphate-lyase (chorismate-forming), EC 4.2.3.5
   5-O--1-Carboxyvinyl-3-phosphoshikimate → Phosphate + Chorismate  (cytosol)
   Genes: bin79.fa_assembly.RAST.CDS.1912_mRNA and bin79.fa_assembly.RAST.CDS.1912

2. Chorismate pyruvatemutase, EC 5.4.99.5
   Chorismate → Prephenate  (cytosol)

3. prephenate hydro-lyase (decarboxylating; phenylpyruvate-forming), EC 4.2.1.51, 4.2.1.91
   H+ + Prephenate → H2O + CO2 + Phenylpyruvate  (cytosol)

4. Phosphoenolpyruvate:D-erythrose-4-phosphate C-(1-carboxyvinyl)transferase (phosphate hydrolysing, 2-carboxy-2-oxoethyl-forming), EC 2.5.1.54, 4.1.2.15
   H2O + Phosphoenolpyruvate + D-Erythrose4-phosphate → Phosphate + DAHP  (cytosol)
   Genes: bin79.fa_assembly.RAST.CDS.180_mRNA and bin79.fa_assembly.RAST.CDS.180

5. 2-Dehydro-3-deoxy-D-arabino-heptonate 7-phosphate phosphate-lyase (cyclyzing), EC 4.2.3.4
   DAHP → Phosphate + 5-Dehydroquinate  (cytosol)
   Genes: bin79.fa_assembly.RAST.CDS.1525_mRNA and bin79.fa_assembly.RAST.CDS.1525

Subsystem: Phenylalanine, tyrosine and tryptophan biosynthesis